Cardiolipin Biosynthesis CL(i-12:0/i-19:0/a-15:0/i-22:0)[rac] (SMP0470652)

Organism: Homo sapiens
Category: Metabolite Pathway / Metabolic

Description:
Cardiolipin (CL) is an important component of the inner mitochondrial membrane where it constitutes about 20% of the total lipid composition. It is essential for the optimal function of numerous enzymes that are involved in mitochondrial energy metabolism (Wikipedia). Cardiolipin biosynthesis occurs mainly in the mitochondria, but there also exists an alternative synthesis route for CDP-diacylglycerol that takes place in the endoplasmic reticulum. This second route may supplement this pathway. All membrane-localized enzymes are coloured dark green in the image. First, dihydroxyacetone phosphate (or glycerone phosphate) from glycolysis is used by the cytosolic enzyme glycerol-3-phosphate dehydrogenase [NAD(+)] to synthesize sn-glycerol 3-phosphate. Second, the mitochondrial outer membrane enzyme glycerol-3-phosphate acyltransferase esterifies an acyl-group to the sn-1 position of sn-glycerol 3-phosphate to form 1-acyl-sn-glycerol 3-phosphate (lysophosphatidic acid or LPA). Third, the enzyme 1-acyl-sn-glycerol-3-phosphate acyltransferase converts LPA into phosphatidic acid (PA or 1,2-diacyl-sn-glycerol 3-phosphate) by esterifying an acyl-group to the sn-2 position of the glycerol backbone. PA is then transferred to the inner mitochondrial membrane to continue cardiolipin synthesis. Fourth, magnesium-dependent phosphatidate cytidylyltransferase catalyzes the conversion of PA into CDP-diacylglycerol. Fifth, CDP-diacylglycerol--glycerol-3-phosphate 3-phosphatidyltransferase synthesizes phosphatidylglycerophosphate (PGP). Sixth, phosphatidylglycerophosphatase and protein-tyrosine phosphatase dephosphorylates PGP to form phosphatidylglycerol (PG). Last, cardiolipin synthase catalyzes the synthesis of cardiolipin by transferring a phosphatidyl group from a second CDP-diacylglycerol to PG. It requires a divalent metal cation cofactor.

References:
PMID 16678169, PMID 21173190, PMID 22409430, PMID 18238778, PMID 24549054, PMID 7772607, PMID 14702039, PMID 17974005